192222.6 (emmamglass/PATHGENN): Propanoate metabolism
Organism: Campylobacter jejuni subsp. jejuni NCTC 11168 = ATCC 700819
9 reactions and 7 genes.
The model file names no subsystems; reactions are grouped by the subsystem or pathway that their identifiers have in BiGG, VMH, KEGG or MetaCyc, so a group may be only a fragment of its pathway.
The model names genes by KEGG entries, such as ape:APE_2147. These are probably homologs, not this organism's own genes.

- 2-Methylcitrate ⇌ cis-2-Methylaconitate + H2O in the cytosol. 2-Hydroxybutane-1,2,3-tricarboxylate hydro-lyase (EC 4.2.1.79), encoded by ape:APE_2147.1.
- H2O + cis-2-Methylaconitate ⇌ Methylisocitrate in the cytosol. 2-Methylisocitrate Dehydratase (EC 4.2.1.99), encoded by cje:Cj0835c.
- 2-Hydroxybutyrate + NAD ⇌ NADH + H+ + 2-Oxobutyrate in the cytosol. 2-Hydroxybutyrate:NAD+ oxidoreductase (EC 1.1.1.27), encoded by cje:Cj1167.
- 1-Aminocyclopropane-1-carboxylate + H2O ⇌ NH3 + 2-Oxobutyrate in the cytosol. 1-Aminocyclopropane-1-Carboxylate Deaminase (EC 3.5.99.7, 4.1.99.4-), encoded by cje:Cj0600.
- Propionate + ATP ⇌ Propionyl phosphate + ADP in the cytosol. ATP:propanoate phosphotransferase (EC 2.7.2.1, 2.7.2.15), encoded by cje:Cj0689.
- Propionyl-CoA + Phosphate ⇌ CoA + Propionyl phosphate in the cytosol. PTAALT-RXN (EC 2.3.1.-, 2.3.1.222, 2.3.1.8), encoded by cje:Cj0688.
- ATP + Propionate → Propionyladenylate + PPi in the cytosol. ATP:propanoate adenyltransferase (EC 6.2.1.1, 6.2.1.17), encoded by cje:Cj1537c.
- CoA + Propionyladenylate ⇌ AMP + H+ + Propionyl-CoA in the cytosol. Propionyladenylate:Coa Propionyltransferase (EC 6.2.1.1, 6.2.1.17), encoded by cje:Cj1537c.
- PPi + Propionyladenylate → ATP + Propionate in the cytosol. ATP:propanoate adenyltransferase (EC 6.2.1.1, 6.2.1.17), no gene assigned.

Genes: cje:Cj0689, ape:APE_2147.1, cje:Cj0688, cje:Cj1167, cje:Cj1537c, cje:Cj0835c, cje:Cj0600